One subsystem of SRR9220472.asm1 (Gibbons-Lab/2021_microbiome_course_data), a genome-scale metabolic model of an organism or community that the file does not name: 28 reactions and 31 genes.
The model file names no subsystems; reactions are grouped by the subsystem or pathway that their identifiers have in BiGG, VMH, KEGG or MetaCyc, so a group may be only a fragment of its pathway.

1. Adenylosuccinate synthase, EC 6.3.4.4
   L-Aspartate + GTP + IMP → N6-(1,2-Dicarboxyethyl)-AMP + GDP + 2 H+ + Phosphate  (cytosol)
   Genes: k141_20_60

2. Adenylsuccinate lyase, EC 4.3.2.2
   N6-(1,2-Dicarboxyethyl)-AMP ⇌ AMP + Fumarate  (cytosol)
   Genes: k141_7_100 or k141_7_510

3. Adenylosuccinate lyase, EC 4.3.2.2
   (S)-2-[5-Amino-1-(5-phospho-D-ribosyl)imidazole-4-carboxamido]succinate ⇌ 5-Amino-1-(5-Phospho-D-ribosyl)imidazole-4-carboxamide + Fumarate  (cytosol)
   Genes: k141_7_100 or k141_7_510

4. Phosphoribosylaminoimidazolecarboxamide formyltransferase, EC 2.1.2.3
   10-Formyltetrahydrofolate + 5-Amino-1-(5-Phospho-D-ribosyl)imidazole-4-carboxamide ⇌ 5-Formamido-1-(5-phospho-D-ribosyl)imidazole-4-carboxamide + 5,6,7,8-Tetrahydrofolate  (cytosol)
   Genes: k141_7_439

5. IMP cyclohydrolase, EC 2.1.2.3, 3.5.4.10
   H2O + IMP ⇌ 5-Formamido-1-(5-phospho-D-ribosyl)imidazole-4-carboxamide  (cytosol)
   Genes: k141_7_439

6. Phosphoribosylglycinamide formyltransferase, EC 2.1.2.2
   10-Formyltetrahydrofolate + N1-(5-Phospho-D-ribosyl)glycinamide ⇌ N2-Formyl-N1-(5-phospho-D-ribosyl)glycinamide + H+ + 5,6,7,8-Tetrahydrofolate  (cytosol)
   Genes: k141_7_61 or k141_7_62 or k141_7_68

7. Phosphoribosylformylglycinamidine synthase, EC 6.3.5.3
   ATP + N2-Formyl-N1-(5-phospho-D-ribosyl)glycinamide + L-Glutamine + H2O → ADP + 2-(Formamido)-N1-(5-phospho-D-ribosyl)acetamidine + L-Glutamate + 2 H+ + Phosphate  (cytosol)
   Genes: k141_7_66

8. Phosphoribosylaminoimidazole synthase, EC 6.3.3.1
   ATP + 2-(Formamido)-N1-(5-phospho-D-ribosyl)acetamidine → ADP + 5-amino-1-(5-phospho-D-ribosyl)imidazole + H+ + Phosphate  (cytosol)
   Genes: k141_7_61 or k141_7_62

9. Phosphoribosylaminoimidazole carboxylase, EC 6.3.4.18
   5-amino-1-(5-phospho-D-ribosyl)imidazole + ATP + Bicarbonate → 5-phosphoribosyl-5-carboxyaminoimidazole + ADP + H+ + Phosphate  (cytosol)
   Genes: k141_7_51 or k141_7_52

10. Phosphoribosylaminoimidazole carboxylase (mutase rxn), EC 5.4.99.18
   5-amino-1-(5-phospho-D-ribosyl)imidazole-4-carboxylate ⇌ 5-phosphoribosyl-5-carboxyaminoimidazole  (cytosol)
   Genes: k141_7_51

11. Fumarate dependent DHORD, EC 1.3.98.1
   (S)-Dihydroorotate + Fumarate → Orotate + Succinate  (cytosol)
   Genes: k141_17_47

12. Orotate phosphoribosyltransferase, EC 2.4.2.10
   Orotidine 5'-phosphate + Diphosphate ⇌ Orotate + 5-Phospho-alpha-D-ribose 1-diphosphate  (cytosol)
   Genes: k141_7_337

13. Glutamine phosphoribosyldiphosphate amidotransferase, EC 2.4.2.14
   L-Glutamine + H2O + 5-Phospho-alpha-D-ribose 1-diphosphate → L-Glutamate + Diphosphate + 5-Phospho-beta-D-ribosylamine  (cytosol)
   Genes: k141_7_63

14. Phosphoribosylglycinamide synthase, EC 6.3.4.13
   ATP + Glycine + 5-Phospho-beta-D-ribosylamine ⇌ ADP + N1-(5-Phospho-D-ribosyl)glycinamide + H+ + Phosphate  (cytosol)
   Genes: k141_7_61 or k141_7_62

15. GAR transformylase-T, EC 2.1.2.-
   ATP + Formate + N1-(5-Phospho-D-ribosyl)glycinamide → ADP + N2-Formyl-N1-(5-phospho-D-ribosyl)glycinamide + H+ + Phosphate  (cytosol)
   Genes: k141_7_68

16. Aspartate carbamoyltransferase, EC 2.1.3.2
   L-Aspartate + Carbamoyl phosphate → N-Carbamoyl-L-aspartate + H+ + Phosphate  (cytosol)
   Genes: k141_7_331 or k141_7_80

17. Dihydroorotase, EC 3.5.2.3
   (S)-Dihydroorotate + H2O ⇌ N-Carbamoyl-L-aspartate + H+  (cytosol)
   Genes: k141_7_331 or k141_7_333

18. CTP synthase (glutamine), EC 6.3.4.2
   ATP + L-Glutamine + H2O + UTP → ADP + CTP + L-Glutamate + 2 H+ + Phosphate  (cytosol)
   Genes: k141_7_274

19. Dihydoorotic acid dehydrogenase (quinone8)
   (S)-Dihydroorotate + Ubiquinone-8 → Orotate + Ubiquinol-8  (cytosol)
   Genes: k141_17_47 or k141_7_336

20. Dihydroorotic acid (menaquinone-8)
   (S)-Dihydroorotate + Menaquinone 8 → Menaquinol 8 + Orotate  (cytosol)
   Genes: k141_17_47 or k141_7_336 or (k141_7_335 and k141_7_336)

21. Dihydoorotic acid dehydrogenase  irreversible, EC 1.3.99.11
   (S)-Dihydroorotate + O2 → Hydrogen peroxide + Orotate  (cytosol)
   Genes: k141_7_336

22. IMP dehydrogenase, EC 1.1.1.205
   H2O + IMP + NAD+ → H+ + NADH + Xanthosine 5'-phosphate  (cytosol)
   Genes: k141_20_489 or k141_7_354 or (k141_20_489 and k141_7_354)

23. GMP synthase, EC 6.3.5.2
   ATP + Ammonium + Xanthosine 5'-phosphate → AMP + GMP + 2 H+ + Diphosphate  (cytosol)
   Genes: k141_20_232 or k141_7_250

24. Guanylate kinase  GMPdATP, EC 2.7.4.8
   DATP + GMP ⇌ DADP + GDP  (cytosol)
   Genes: k141_7_82

25. GMP synthase, EC 6.3.5.2
   ATP + L-Glutamine + H2O + Xanthosine 5'-phosphate → AMP + L-Glutamate + GMP + 2 H+ + Diphosphate  (cytosol)
   Genes: k141_20_232 or k141_7_250

26. Orotidine-5'-phosphate decarboxylase, EC 4.1.1.23
   H+ + Orotidine 5'-phosphate → CO2 + UMP  (cytosol)
   Genes: k141_7_334 or k141_7_337 or k141_7_81

27. Phosphoribosylaminoimidazolesuccinocarboxamide synthase, EC 6.3.2.6
   5-amino-1-(5-phospho-D-ribosyl)imidazole-4-carboxylate + L-Aspartate + ATP → (S)-2-[5-Amino-1-(5-phospho-D-ribosyl)imidazole-4-carboxamido]succinate + ADP + H+ + Phosphate  (cytosol)
   Genes: k141_7_67

28. YUMP synthetase
   Alpha-D-Ribose 5-phosphate + Uracil ⇌ H2O + Pseudouridine 5 phosphate  (cytosol)
   Genes: k141_15_163 or k141_20_378 or k141_20_510 or k141_7_436 or (k141_15_163 and k141_7_436)

Genes: k141_7_100, k141_7_510, k141_20_60, k141_7_439, k141_7_51, k141_7_52, k141_7_331, k141_7_80, k141_7_274, k141_17_47, k141_7_336, k141_7_335, k141_7_333, k141_7_61, k141_7_62, k141_7_68, k141_7_82, k141_7_63, k141_20_232, k141_7_250, k141_20_489, k141_7_354, k141_7_334, k141_7_337, k141_7_81, k141_7_67, k141_7_66, k141_15_163, k141_20_378, k141_20_510, k141_7_436

Subsystem: Purine and Pyrimidine Biosynthesis